One subsystem of Path2Models BMID000000140331, a genome-scale metabolic model of Streptobacillus moniliformis (strain ATCC 14647 / DSM 12112 / NCTC 10651 / 9901): 13 reactions and 15 genes.
The model assigns no subsystems; reactions are grouped by the KEGG pathway of their KEGG reaction, so a group may be only a fragment of its pathway. Arrows are two-way because the pipeline did not curate directions.

- H(+) + CoA + (3S)-3-hydroxy-3-methylglutaryl-CoA(5-) <=> acetoacetyl-CoA(4-) + H2O + acetyl-CoA(4-) in the intracellular. acetyl-CoA:acetoacetyl-CoA C-acetyltransferase (thioester-hydrolysing, carboxymethyl-forming) (EC 2.3.3.10, 4.1.3.5), encoded by SMON_RS06570. KEGG R01978.
- CoA + acetoacetyl-CoA(4-) <=> 2 acetyl-CoA(4-) in the intracellular. Acetyl-CoA:acetyl-CoA C-acetyltransferase (EC 2.3.1.16, 2.3.1.9), encoded by SMON_RS06575. KEGG R00238.
- 2 H(+) + 2 NADH(2-) + (3S)-3-hydroxy-3-methylglutaryl-CoA(5-) <=> CoA + (R)-mevalonate + 2 NAD(+) in the intracellular. (R)-Mevalonate:NAD+ oxidoreductase (CoA-acetylating) (EC 1.1.1.88), encoded by SMON_RS06565 or MetaCyc_GHY8_1338_MONOMER. KEGG R02081.
- H(+) + (R)-5-phosphonatomevalonate(3-) + ADP <=> ATP + (R)-mevalonate in the intracellular. ATP:(R)-mevalonate 5-phosphotransferase (EC 2.7.1.36), encoded by mvk or MetaCyc_GHY8_1162_MONOMER. KEGG R02245.
- 2 H(+) + (3S)-3-hydroxy-3-methylglutaryl-CoA(5-) + 2 NADPH <=> CoA + (R)-mevalonate + 2 NADP(+) in the intracellular. (R)-Mevalonate:NADP+ oxidoreductase (CoA acylating) (EC 1.1.1.34), encoded by SMON_RS06565 or MetaCyc_GHY8_1338_MONOMER. KEGG R02082.
- Dimethylallyl diphosphate <=> Isopentenyl diphosphate in the intracellular. Isopentenyl-diphosphate delta3-delta2-isomerase (EC 5.3.3.2), encoded by fni or MetaCyc_GHY8_9_MONOMER. KEGG R01123.
- H(+) + CO(2) + ADP + Isopentenyl diphosphate + phosphate <=> ATP + (R)-Mevalonate-5-diphosphate in the intracellular. ATP:(R)-5-diphosphomevalonate carboxy-lyase (adding ATP; isopentenyl-diphosphate-forming) (EC 4.1.1.33), encoded by mvaD or MetaCyc_GHY8_1161_MONOMER. KEGG R01121.
- (R)-Mevalonate-5-diphosphate + ADP <=> H(+) + ATP + (R)-5-phosphonatomevalonate(3-) in the intracellular. ATP:(R)-5-phosphomevalonate phosphotransferase (EC 2.7.4.2), encoded by SMON_RS05700. KEGG R03245.
- Dimethylallyl diphosphate + Isopentenyl diphosphate <=> Geranyl diphosphate + diphosphate(3-) in the intracellular. GPPSYN-RXN (EC 2.5.1.1, 2.5.1.10, 2.5.1.29), encoded by SMON_RS03190. KEGG R01658.
- Geranyl diphosphate + Isopentenyl diphosphate <=> diphosphate(3-) + Farnesyl diphosphate in the intracellular. Geranyl-diphosphate:isopentenyl-diphosphate geranyltrans-transferase (EC 2.5.1.1, 2.5.1.10, 2.5.1.29), encoded by SMON_RS03190. KEGG R02003.
- Farnesyl diphosphate + 8 Isopentenyl diphosphate <=> 8 diphosphate(3-) + Undecaprenyl diphosphate in the intracellular. (2E,6E)-farnesyl-diphosphate:isopentenyl-diphosphate cistransferase (adding 8 isopentenyl units) (EC 2.5.1.31), encoded by uppS or MetaCyc_GHY8_618_MONOMER. KEGG R06447.
- Farnesyl diphosphate + Isopentenyl diphosphate <=> diphosphate(3-) + Geranylgeranyl diphosphate in the intracellular. trans,trans-Farnesyl-diphosphate:isopentenyl-diphosphate farnesyltranstransferase (EC 2.5.1.29), encoded by SMON_RS03190. KEGG R02061.
- H(+) + pyruvate + D-glyceraldehyde 3-phosphate <=> CO(2) + 1-deoxy-D-xylulose 5-phosphate(2-) in the intracellular. 1-Deoxy-D-xylulose-5-phosphate pyruvate-lyase (carboxylating) (EC 2.2.1.7), encoded by MetaCyc_GHY8_1433_MONOMER. KEGG R05636.

Genes: SMON_RS06575, SMON_RS06570, mvk, MetaCyc_GHY8_1162_MONOMER, SMON_RS06565, MetaCyc_GHY8_1338_MONOMER, fni, MetaCyc_GHY8_9_MONOMER, mvaD, MetaCyc_GHY8_1161_MONOMER, SMON_RS05700, SMON_RS03190, uppS, MetaCyc_GHY8_618_MONOMER, MetaCyc_GHY8_1433_MONOMER

Subsystem: Terpenoid backbone biosynthesis